Histidine metabolism in Leptospirillum ferriphilum (strain ML-04)
Subsystem of Path2Models BMID000000142241, a genome-scale metabolic model of Leptospirillum ferriphilum (strain ML-04). It holds 9 reactions and 9 genes.
The model assigns no subsystems; reactions are grouped by the KEGG pathway of their KEGG reaction, so a group may be only a fragment of its pathway. Arrows are two-way because the pipeline did not curate directions.

reaction | equation | compartment | EC | gene rule | PMID
1-(5-phospho-D-ribosyl)-ATP:diphosphate phospho-alpha-D-ribosyl-transferase | ATP + 5-phosphoribosyl diphosphate <-> diphosphate(3-) + 1-(5-phospho-D-ribosyl)-ATP | intracellular | 2.4.2.17 | LFML04_1374 or LFML04_2233 | -
Phosphoribosyl-ATP pyrophosphohydrolase | H(+) + diphosphate(3-) + 1-(5-phosphoribosyl)-5'-AMP <-> 1-(5-phospho-D-ribosyl)-ATP + H2O | intracellular | 3.6.1.31 | LFML04_2226 | -
5-Amino-2-oxopentanoate:2-oxoglutarate aminotransferase | 3-(imidazol-4-yl)-2-oxopropyl phosphate(2-) + L-glutamate <-> L-histidinol phosphate(1-) + 2-oxoglutarate | intracellular | 2.6.1.9 | LFML04_2231 | -
D-erythro-1-(Imidazol-4-yl)glycerol 3-phosphate hydro-lyase | 3-(imidazol-4-yl)-2-oxopropyl phosphate(2-) + H2O <-> D-erythro-1-(imidazol-4-yl)glycerol 3-phosphate(2-) | intracellular | 4.2.1.19 | LFML04_2230 | -
R04558 | H(+) + D-erythro-1-(imidazol-4-yl)glycerol 3-phosphate(2-) + 5-amino-1-(5-phospho-D-ribosyl)imidazole-4-carboxamide(2-) + L-glutamate <-> 5-[(5-phospho-1-deoxy-D-ribulos-1-ylimino)methylamino]-1-(5-phospho-D-ribosyl)imidazole-4-carboxamide + L-glutamine zwitterion | intracellular | 2.4.2.-, 4.1.3.- | LFML04_2227 or LFML04_2229 | -
N-(5'-Phospho-D-ribosylformimino)-5-amino-1- (5''-phospho-D-ribosyl)-4-imidazolecarboxamide ketol-isomerase | 1-(5-phospho-D-ribosyl)-5-[(5-phospho-D-ribosylamino)methylideneamino]imidazole-4-carboxamide(4-) <-> 5-[(5-phospho-1-deoxy-D-ribulos-1-ylimino)methylamino]-1-(5-phospho-D-ribosyl)imidazole-4-carboxamide | intracellular | 5.3.1.16 | LFML04_2228 | -
1-(5-phospho-D-ribosyl)-AMP 1,6-hydrolase | 1-(5-phospho-D-ribosyl)-5-[(5-phospho-D-ribosylamino)methylideneamino]imidazole-4-carboxamide(4-) <-> 1-(5-phosphoribosyl)-5'-AMP + H2O | intracellular | 3.5.4.19 | LFML04_2226 | -
L-histidinal:NAD+ oxidoreductase | H2O + L-histidinal + NAD(+) <-> 2 H(+) + NADH(2-) + L-histidine zwitterion | intracellular | 1.1.1.23 | LFML04_2232 | -
L-Histidinol:NAD+ oxidoreductase | H(+) + NADH(2-) + L-histidinal <-> L-histidinol(1+) + NAD(+) | intracellular | 1.1.1.23 | LFML04_2232 | -